Path2Models BMID000000142838: Tropane, piperidine and pyridine alkaloid biosynthesis
Organism: Neisseria meningitidis serogroup A (strain WUE 2594)
2 reactions and 2 genes.
The model assigns no subsystems; reactions are grouped by the KEGG pathway of their KEGG reaction, so a group may be only a fragment of its pathway. Arrows are two-way because the pipeline did not curate directions.

1. L-Phenylalanine:2-oxoglutarate aminotransferase (MNXR32168_i), EC 2.6.1.1, 2.6.1.24, 2.6.1.42, 2.6.1.5, 2.6.1.57, 2.6.1.58, 2.6.1.60, 2.6.1.7, 2.6.1.9
   2-oxoglutarate + L-phenylalanine <-> keto-phenylpyruvate + L-glutamate  (intracellular)
   Genes: NMAA_1395 or NMAA_1263

2. L-phenylalanine:pyruvate aminotransferase (MNXR8072_i), EC 2.6.1.58
   pyruvate + L-phenylalanine <-> keto-phenylpyruvate + L-alanine zwitterion  (intracellular)
   Genes: NMAA_1263 or NMAA_1395

Genes: NMAA_1395, NMAA_1263